Path2Models BMID000000142411: Ethylbenzene degradation
Organism: Listeria monocytogenes serotype 1/2a (strain 10403S)
1 reaction and 1 gene.
The model assigns no subsystems; reactions are grouped by the KEGG pathway of their KEGG reaction, so a group may be only a fragment of its pathway. Arrows are two-way because the pipeline did not curate directions.

- CoA + 3-oxo-3-phenylpropionyl-CoA <=> acetyl-CoA(4-) + benzoyl-CoA in the intracellular. R05506 (EC 2.3.1.-, 2.3.1.16), encoded by LMRG_00123.